One subsystem of AOryzifermentans (Anna-cell/mimeco), a genome-scale metabolic model of an organism or community that the file does not name: 29 reactions and 7 genes.

reaction | equation | compartment | EC | gene rule | PMID
(S)-malate:NAD+ oxidoreductase | NAD + L-Malate ⇌ H+ + NADH + Oxaloacetate | cytosol | 1.1.1.37 | - | -
acetyl-CoA:oxaloacetate C-acetyltransferase (thioester-hydrolysing) | H2O + Acetyl-CoA + Oxaloacetate → H+ + CoA + Citrate | cytosol | 2.3.3.3, 2.3.3.16, 2.3.3.1, 4.1.3.7 | WP_035351757.1 or WP_089178555.1 | -
citrate hydroxymutase | Citrate ⇌ Isocitrate | cytosol | 4.2.1.3, 4.2.1.4 | - | -
Isocitrate:NADP+ oxidoreductase (decarboxylating) | NADP + Isocitrate → CO2 + 2-Oxoglutarate + NADPH | cytosol | 1.1.1.42 | WP_063353682.1 | -
Isocitrate:NADP+ oxidoreductase (decarboxylating) | NADP + Isocitrate ⇌ H+ + NADPH + Oxalosuccinate | cytosol | 1.1.1.42 | WP_063353682.1 | -
oxalosuccinate carboxy-lyase (2-oxoglutarate-forming) | H+ + Oxalosuccinate → CO2 + 2-Oxoglutarate | cytosol | 1.1.1.42 | WP_063353682.1 | -
Isocitrate:NADP+ oxidoreductase | NADP + D-threo-Isocitric acid ⇌ H+ + NADPH + Oxalosuccinate | cytosol | 1.1.1.42 | WP_063353682.1 | -
Isocitrate:NADP+ oxidoreductase | NADP + D-erythro-Isocitric acid ⇌ H+ + NADPH + Oxalosuccinate | cytosol | 1.1.1.42 | WP_063353682.1 | -
isocitrate hydro-lyase (cis-aconitate-forming) | Isocitrate ⇌ H2O + cis-Aconitate | cytosol | 4.2.1.3, 4.2.1.4 | - | -
citrate hydro-lyase (cis-aconitate-forming) | Citrate ⇌ H2O + cis-Aconitate | cytosol | 4.2.1.3, 4.2.1.4 | - | -
isocitrate hydro-lyase (cis-aconitate-forming) | D-threo-Isocitric acid ⇌ H2O + cis-Aconitate | cytosol | 4.2.1.3, 4.2.1.4 | - | -
isocitrate hydro-lyase (cis-aconitate-forming) | D-erythro-Isocitric acid ⇌ H2O + cis-Aconitate | cytosol | 4.2.1.3, 4.2.1.4 | - | -
citrate hydroxymutase | Citrate ⇌ D-threo-Isocitric acid | cytosol | 4.2.1.3, 4.2.1.4 | - | -
Isocitrate:NADP+ oxidoreductase (decarboxylating) | NADP + D-threo-Isocitric acid → CO2 + 2-Oxoglutarate + NADPH | cytosol | 1.1.1.42 | WP_063353682.1 | -
citrate hydroxymutase | Citrate ⇌ D-erythro-Isocitric acid | cytosol | 4.2.1.3, 4.2.1.4 | - | -
Isocitrate:NADP+ oxidoreductase (decarboxylating) | NADP + D-erythro-Isocitric acid → CO2 + 2-Oxoglutarate + NADPH | cytosol | 1.1.1.42 | WP_063353682.1 | -
(S)-Malate:oxygen oxidoreductase | O2 + L-Malate → H2O2 + Oxaloacetate | cytosol | 1.1.5.4, 1.1.3.3 | WP_089179912.1 | -
(S)-malate hydro-lyase (fumarate-forming) | L-Malate ⇌ H2O + Fumarate | cytosol | 4.2.1.2 | WP_035350750.1 | -
fumarate reductase | Fumarate + Menaquinol 8 → Succinate + Menaquinone 8 | cytosol | 1.3.5.1 | WP_063353254.1 | -
Succinate:CoA ligase (ADP-forming) | ATP + CoA + Succinate ⇌ Phosphate + ADP + Succinyl-CoA | cytosol | 6.2.1.5 | - | -
fumarate reductase complex (i.e. FRD, involved in anaerobic respiration, repressed in aerobic respiration) | Succinate + Ubiquinone-8 → Fumarate + Ubiquinol-8 | cytosol | 1.3.5.1 | WP_006116624.1 or WP_063353254.1 | -
fumarate reductase | Fumarate + 2-Demethylmenaquinol 8 → Succinate + 2-Demethylmenaquinone 8 | cytosol | 1.3.5.1 | WP_063353254.1 | -
Succinic dehydrogenase | Succinate + Ubiquinone-6 → Fumarate + Ubiquinol-6 | cytosol | 1.3.5.1 | WP_006116624.1 or WP_063353254.1 | -
succinate dehydrogenase (menaquinol 7:0 proton) | Fumarate [cytosol] + mql7 [extracellular space] ⇌ Succinate [cytosol] + Menaquinone 7 [extracellular space] | several | 1.3.5.1 | WP_063353254.1 | -
succinate dehydrogenase (methylmenaquinol 7: 0proton) | Fumarate [cytosol] + methymenaquinol 7 [extracellular space] → Succinate [cytosol] + methylmenaquinone 7 [extracellular space] | several | 1.3.5.1 | WP_063353254.1 | -
Malate dehydrogenase (menaquinone 8 as acceptor) | L-Malate + Menaquinone 8 → Oxaloacetate + Menaquinol 8 | cytosol | 1.1.5.4, 1.1.3.3 | WP_089179912.1 | -
Itaconate:CoA ligase (ADP-forming) | H+ + ATP + CoA + Itaconate ⇌ Phosphate + ADP + Itaconyl-CoA | cytosol | 6.2.1.5 | - | -
FAD-dependent malate dehydrogenase | L-Malate + Ubiquinone-8 → Oxaloacetate + Ubiquinol-8 | cytosol | 1.1.5.4, 1.1.3.3 | WP_089179912.1 | -
MDH4 | L-Malate + Menaquinone6 → Oxaloacetate + Menaquinol6 | cytosol | 1.1.5.4, 1.1.3.3 | WP_089179912.1 | -

Subsystem: TCA cycle I (prokaryotic)